Steroid hormone biosynthesis in an organism or community that the file does not name
Subsystem of S91_minglc_871_04-11-2021 (andreas-wagner-uzh/community-assembly-2022), a genome-scale metabolic model of an organism or community that the file does not name. It holds 3 reactions.
The model file names no subsystems; reactions are grouped by the subsystem or pathway that their identifiers have in BiGG, VMH, KEGG or MetaCyc, so a group may be only a fragment of its pathway.

reaction | equation | compartment | EC | gene rule | PMID
Testosterone:NADP+ 17-oxidoreductase | NADP + Testosterone <=> NADPH + H+ + Androstenedione | cytosol | - | - | -
Estriol:NADP+ 17-oxidoreductase | NADP + Estriol <=> NADPH + H+ + 16alpha-Hydroxyestrone | cytosol | - | - | -
17alpha-Hydroxypregnenolone:NAD+ 3-oxidoreductase | NAD + 17alpha-Hydroxypregnenolone <=> NADH + H+ + 17alpha-Hydroxyprogesterone | cytosol | - | - | -